One subsystem of Serinicoccus-marinus (paromita98/RECONSTRUCTION-OF-GENOME-SCALE-METABOLIC-MODEL), a genome-scale metabolic model of Serinicoccus marinus: 3 reactions and 1 gene.

- 4 H+ + UroporphyrinogenIII -> 4 CO2 + CoproporphyrinogenIII in the cytosol. Uroporphyrinogen-III carboxy-lyase (EC 4.1.1.37), encoded by NZ_CP043808_1_1521223_1520195. KEGG R03197; MetaNetX MNXR105140.
- 2 S-Adenosyl-L-methionine + CoproporphyrinogenIII -> 2 CO2 + 2 L-Methionine + ProtoporphyrinogenIX + 2 5'-Deoxyadenosine in the cytosol. coproporphyrinogen-III:S-adenosyl-L-methionine oxidoreductase(decarboxylating) (EC 1.3.98.3), no gene assigned. KEGG R06895; MetaNetX MNXR96881.
- 4 H+ + UroporphyrinogenI -> 4 CO2 + CoproporphyrinogenI in the cytosol. Uroporphyrinogen I carboxy-lyase (EC 4.1.1.37), encoded by NZ_CP043808_1_1521223_1520195. KEGG R04972; MetaNetX MNXR105141.

Subsystem: 3,8-divinyl-chlorophyllide a biosynthesis II (anaerobic)